A KEGG organism pathway
Organism: Variovorax sp. PAMC 28711 (Prokaryotes > Bacteria > Betaproteobacteria > Variovorax)
Genes are placed on KEGG's reference pathway by orthology. The organism may not use every step.

Reactions:
- L-Tyrosine <=> 3-(4-Hydroxyphenyl)pyruvate. L-Tyrosine + 2-Oxoglutarate <=> 3-(4-Hydroxyphenyl)pyruvate + L-Glutamate (R00734, EC 2.6.1.57, 2.6.1.9). Catalysed by histidinol-phosphate aminotransferase: AX767_05490, AX767_15550, AX767_18615; aromatic-amino-acid transaminase: AX767_00995.
- Prephenate => 3-(4-Hydroxyphenyl)pyruvate. Prephenate + NAD+ <=> 3-(4-Hydroxyphenyl)pyruvate + CO2 + NADH + H+ (R01728, EC 1.3.1.12). Catalysed by prephenate dehydrogenase: AX767_15985.

Name of this pathway: Novobiocin biosynthesis - Variovorax sp. PAMC 28711
KEGG pathway vaa00401
Class: Metabolism > Biosynthesis of other secondary metabolites
